A KEGG organism pathway
Organism: Burkholderia sp. KJ006 (Prokaryotes > Bacteria > Betaproteobacteria > Burkholderia)
Projected from a reference pathway through KEGG orthologs, so not all of it need apply to this organism.

Genes:
  MYA_1864: Peptidyl-prolyl cis-trans isomerase ppiA precursor [K03767; EC 5.2.1.8]

Name of this pathway: Viral life cycle - HIV-1 - Burkholderia sp. KJ006
KEGG pathway buk03250
Class: Genetic Information Processing > Information processing in viruses
